Arnold2014_fum2_Cold_Loopless_tpt2 (HAHerrmann/FluxSamplingCol0Fum2): isoleucine synthesis
Organism: Arabidopsis thaliana
6 reactions and 9 genes.

1. Thr dehydratase (ThrDA_h), EC 4.3.1.19
   Threonine => 2-Oxobutanoate + Ammonia  (chloroplast)
   Genes: 4*(OMR1 [AT3G10050]) Closed in the default model.

2. AL synthase (ALS2_h), EC 2.2.1.6
   2-(alpha-Hydroxyethyl)thiamine diphosphate + 2-Oxobutanoate => 2-Aceto-2-hydroxybutanoate + ThPP, Thiamine pyrophosphate  (chloroplast)
   Genes: 2*(CSR1 [AT3G48560]) Closed in the default model.

3. Ketol-acid reductoisomerase (KARI1_h), EC 1.1.1.86
   2-Aceto-2-hydroxybutanoate => (R)-3-Hydroxy-3-methyl-2-oxopentanoate  (chloroplast)
   Genes: AT3G58610 Closed in the default model.

4. Ketol-acid reductoisomerase (KARI2_h), EC 1.1.1.86
   NADPH + H+, proton + (R)-3-Hydroxy-3-methyl-2-oxopentanoate => NADP+ + 2,3-Dihydroxy-3-methylpentanoate  (chloroplast)
   Genes: AT3G58610 Closed in the default model.

5. DH-acid dehydratase (DHADA1_h), EC 4.2.1.9
   2,3-Dihydroxy-3-methylpentanoate => H2O, water + 3-Methyl-2-oxopentanoate  (chloroplast)
   Genes: AT3G23940 Closed in the default model.

6. B.-chain-aa transaminase (BAATA1_h), EC 2.6.1.42
   3-Methyl-2-oxopentanoate + Glutamate => alpha-Ketoglutarate, 2-Oxoglutarate + Isoleucine  (chloroplast)
   Genes: BCAT3 [AT3G49680] or BCAT-2 [AT1G10070] or ATBCAT-5 [AT5G65780] Closed in the default model.